Fatty acid synthesis in Salmonella enterica subsp enterica serovar Agona str 55 U 08
Subsystem of AGORA2 Salmonella enterica subsp enterica serovar Agona str 55 U 08, a genome-scale metabolic model of Salmonella enterica subsp enterica serovar Agona str 55 U 08, version 2.01. It holds 131 reactions and 11 genes.

- 2-methylpropionyl-ACP,isobutyryl-ACP + H+ + Malonyl-[acyl-carrier protein] → 4-methyl-3-oxo-pentanoyl-ACP + acyl carrier protein + CO2 in the cytosol. 2-methylpropionyl-ACPmalonyl-[acyl-carrier-protein] C-acyltransferase (decarboxylating) (EC 2.3.1.41), encoded by SA55_RS21835 and SA55_RS21815.
- 4-methyl-3-oxo-pentanoyl-ACP + H+ + NADPH ⇌ 4-methyl-3-hydroxy-pentanoyl-ACP + NADP+ in the cytosol. 4-methyl-3-oxo-pentanoyl-ACPNADP+ oxidoreductase (EC 1.1.1.100), encoded by SA55_RS21825.
- 3-methylbutanoyl-ACP,isovaleryl-ACP + H+ + Malonyl-[acyl-carrier protein] → 5-methyl-3-oxo-hexanoyl-ACP + acyl carrier protein + CO2 in the cytosol. 3-methylbutanoyl-ACPmalonyl-[acyl-carrier-protein] C-acyltransferase (decarboxylating) (EC 2.3.1.41), encoded by SA55_RS21815 and SA55_RS21835.
- 5-methyl-3-oxo-hexanoyl-ACP + H+ + NADPH ⇌ 5-methyl-3-hydroxy-hexanoyl-ACP + NADP+ in the cytosol. 5-methyl-3-oxo-hexanoyl-ACPNADP+ oxidoreductase (EC 1.1.1.100), encoded by SA55_RS21825.
- 5-methyl-3-hydroxy-hexanoyl-ACP → 5-methyl-trans-hex-2-enoyl-ACP + H2O in the cytosol. 5-methyl-3-hydroxy-hexanoyl-ACP hydro-lyase (EC 4.2.1.59), no gene assigned.
- 5-methyl-trans-hex-2-enoyl-ACP + H+ + NADH → 5-methyl-hexanoyl-ACP + NAD+ in the cytosol. 5-methyl-trans-hex-2-enoyl-ACPNAD+ oxidoreductase (A-specific) (EC 1.3.1.9), encoded by SA55_RS16800.
- 5-methyl-hexanoyl-ACP + H+ + Malonyl-[acyl-carrier protein] → 7-methyl-3-oxo-octanoyl-ACP + acyl carrier protein + CO2 in the cytosol. 5-methyl-hexanoyl-ACPmalonyl-[acyl-carrier-protein] C-acyltransferase (decarboxylating) (EC 2.3.1.41), encoded by SA55_RS21815 and SA55_RS21835.
- 7-methyl-3-oxo-octanoyl-ACP + H+ + NADPH ⇌ 7-methyl-3-hydroxy-octanoyl-ACP + NADP+ in the cytosol. 7-methyl-3-oxo-octanoyl-ACPNADP+ oxidoreductase (EC 1.1.1.100), encoded by SA55_RS21825.
- 7-methyl-3-hydroxy-octanoyl-ACP → 7-methyl-trans-oct-2-enoyl-ACP + H2O in the cytosol. 7-methyl-3-hydroxy-octanoyl-ACP hydro-lyase (EC 4.2.1.59), no gene assigned.
- 7-methyl-trans-oct-2-enoyl-ACP + H+ + NADH → 7-methyl-octanoyl-ACP + NAD+ in the cytosol. 7-methyl-trans-oct-2-enoyl-ACPNAD+ oxidoreductase (A-specific) (EC 1.3.1.9), encoded by SA55_RS16800.
- 7-methyl-octanoyl-ACP + H+ + Malonyl-[acyl-carrier protein] → 9-methyl-3-oxo-decanoyl-ACP + acyl carrier protein + CO2 in the cytosol. 7-methyl-octanoyl-ACPmalonyl-[acyl-carrier-protein] C-acyltransferase (decarboxylating) (EC 2.3.1.41), encoded by SA55_RS21835 and SA55_RS21815.
- 9-methyl-3-oxo-decanoyl-ACP + H+ + NADPH ⇌ 9-methyl-3-hydroxy-decanoyl-ACP + NADP+ in the cytosol. 9-methyl-3-oxo-decanoyl-ACPNADP+ oxidoreductase (EC 1.1.1.100), encoded by SA55_RS21825.
- 9-methyl-3-hydroxy-decanoyl-ACP → 9-methyl-trans-dec-2-enoyl-ACP + H2O in the cytosol. 9-methyl-3-hydroxy-decanoyl-ACP hydro-lyase (EC 4.2.1.59), no gene assigned.
- 9-methyl-trans-dec-2-enoyl-ACP + H+ + NADH → 9-methyl-decanoyl-ACP + NAD+ in the cytosol. 9-methyl-trans-dec-2-enoyl-ACPNAD+ oxidoreductase (A-specific) (EC 1.3.1.9), encoded by SA55_RS16800.
- 9-methyl-decanoyl-ACP + H+ + Malonyl-[acyl-carrier protein] → 11-methyl-3-oxo-dodecanoyl-ACP + acyl carrier protein + CO2 in the cytosol. 9-methyl-decanoyl-ACPmalonyl-[acyl-carrier-protein] C-acyltransferase (decarboxylating) (EC 2.3.1.41), encoded by SA55_RS21815 and SA55_RS21835.
- 11-methyl-3-oxo-dodecanoyl-ACP + H+ + NADPH ⇌ 11-methyl-3-hydroxy-dodecanoyl-ACP + NADP+ in the cytosol. 11-methyl-3-oxo-dodecanoyl-ACPNADP+ oxidoreductase (EC 1.1.1.100), encoded by SA55_RS21825.
- 11-methyl-3-hydroxy-dodecanoyl-ACP → 11-methyl-trans-dodec-2-enoyl-ACP + H2O in the cytosol. 11-methyl-3-hydroxy-dodecanoyl-ACP hydro-lyase (EC 4.2.1.59), no gene assigned.
- 11-methyl-trans-dodec-2-enoyl-ACP + H+ + NADH → 11-methyl-dodecanoyl-ACP + NAD+ in the cytosol. 11-methyl-trans-dodec-2-enoyl-ACPNAD+ oxidoreductase (A-specific) (EC 1.3.1.9), encoded by SA55_RS16800.
- 11-methyl-dodecanoyl-ACP + H+ + Malonyl-[acyl-carrier protein] → 13-methyl-3-oxo-tetra-decanoyl-ACP + acyl carrier protein + CO2 in the cytosol. 11-methyl-dodecanoyl-ACPmalonyl-[acyl-carrier-protein] C-acyltransferase (decarboxylating) (EC 2.3.1.41), encoded by SA55_RS21835 and SA55_RS21815.
- 13-methyl-3-oxo-tetra-decanoyl-ACP + H+ + NADPH ⇌ 13-methyl-3-hydroxy-tetra-decanoyl-ACP + NADP+ in the cytosol. 13-methyl-3-oxo-tetra-decanoyl-ACPNADP+ oxidoreductase (EC 1.1.1.100), encoded by SA55_RS21825.
- 13-methyl-3-hydroxy-tetra-decanoyl-ACP → 13-methyl-trans-tetra-dec-2-enoyl-ACP + H2O in the cytosol. 13-methyl-3-hydroxy-tetra-decanoyl-ACP hydro-lyase (EC 4.2.1.59), no gene assigned.
- 13-methyl-trans-tetra-dec-2-enoyl-ACP + H+ + NADH → 13-methyl-tetra-decanoyl-ACP + NAD+ in the cytosol. 13-methyl-trans-tetra-dec-2-enoyl-ACPNAD+ oxidoreductase (A-specific) (EC 1.3.1.9), encoded by SA55_RS16800.
- 13-methyl-tetra-decanoyl-ACP + H+ + Malonyl-[acyl-carrier protein] → 15-methyl-3-oxo-hexa-decanoyl-ACP + acyl carrier protein + CO2 in the cytosol. 13-methyl-tetra-decanoyl-ACPmalonyl-[acyl-carrier-protein] C-acyltransferase (decarboxylating) (EC 2.3.1.41), encoded by SA55_RS21835 and SA55_RS21815.
- 15-methyl-3-oxo-hexa-decanoyl-ACP + H+ + NADPH ⇌ 15-methyl-3-hydroxy-hexa-decanoyl-ACP + NADP+ in the cytosol. 15-methyl-3-oxo-hexa-decanoyl-ACPNADP+ oxidoreductase (EC 1.1.1.100), encoded by SA55_RS21825.
- 15-methyl-3-hydroxy-hexa-decanoyl-ACP → 15-methyl-trans-hexa-dec-2-enoyl-ACP + H2O in the cytosol. 15-methyl-3-hydroxy-hexa-decanoyl-ACP hydro-lyase (EC 4.2.1.59), no gene assigned.
- 15-methyl-trans-hexa-dec-2-enoyl-ACP + H+ + NADH → 15-methyl-hexa-decanoyl-ACP + NAD+ in the cytosol. 15-methyl-trans-hexa-dec-2-enoyl-ACPNAD+ oxidoreductase (A-specific) (EC 1.3.1.9), encoded by SA55_RS16800.
- 2-methylbutanoyl-ACP,2-methylbutyryl-ACP + H+ + Malonyl-[acyl-carrier protein] → 4-methyl-3-oxo-hexanoyl-ACP + acyl carrier protein + CO2 in the cytosol. 4-methyl-3-oxo-hexanoyl-ACPmalonyl-[acyl-carrier-protein] C-acyltransferase (decarboxylating) (EC 2.3.1.41), encoded by SA55_RS21815 and SA55_RS21835.
- 4-methyl-3-oxo-hexanoyl-ACP + H+ + NADPH ⇌ 4-methyl-3-hydroxy-hexanoyl-ACP + NADP+ in the cytosol. 4-methyl-3-oxo-hexanoyl-ACPNADP+ oxidoreductase (EC 1.1.1.100), encoded by SA55_RS21825.
- 4-methyl-3-hydroxy-hexanoyl-ACP → 4-methyl-trans-hex-2-enoyl-ACP + H2O in the cytosol. 4-methyl-3-hydroxy-hexanoyl-ACP hydro-lyase (EC 4.2.1.59), no gene assigned.
- 4-methyl-trans-hex-2-enoyl-ACP + H+ + NADH → 4-methyl-hexanoyl-ACP + NAD+ in the cytosol. 4-methyl-trans-hex-2-enoyl-ACPNAD+ oxidoreductase (A-specific) (EC 1.3.1.9), encoded by SA55_RS16800.
- 4-methyl-hexanoyl-ACP + H+ + Malonyl-[acyl-carrier protein] → 6-methyl-3-oxo-octanoyl-ACP + acyl carrier protein + CO2 in the cytosol. 4-methyl-hexanoyl-ACPmalonyl-[acyl-carrier-protein] C-acyltransferase (decarboxylating) (EC 2.3.1.41), encoded by SA55_RS21835 and SA55_RS21815.
- 6-methyl-3-oxo-octanoyl-ACP + H+ + NADPH ⇌ 6-methyl-3-hydroxy-octanoyl-ACP + NADP+ in the cytosol. 6-methyl-3-oxo-octanoyl-ACPNADP+ oxidoreductase (EC 1.1.1.100), encoded by SA55_RS21825.
- 6-methyl-3-hydroxy-octanoyl-ACP → 6-methyl-trans-oct-2-enoyl-ACP + H2O in the cytosol. 6-methyl-3-hydroxy-octanoyl-ACP hydro-lyase (EC 4.2.1.59), no gene assigned.
- 6-methyl-trans-oct-2-enoyl-ACP + H+ + NADH → 6-methyl-octanoyl-ACP + NAD+ in the cytosol. 6-methyl-trans-oct-2-enoyl-ACPNAD+ oxidoreductase (A-specific) (EC 1.3.1.9), encoded by SA55_RS16800.
- 6-methyl-octanoyl-ACP + H+ + Malonyl-[acyl-carrier protein] → 8-methyl-3-oxo-decanoyl-ACP + acyl carrier protein + CO2 in the cytosol. 6-methyl-octanoyl-ACPmalonyl-[acyl-carrier-protein] C-acyltransferase (decarboxylating) (EC 2.3.1.41), encoded by SA55_RS21835 and SA55_RS21815.
- 8-methyl-3-oxo-decanoyl-ACP + H+ + NADPH ⇌ 8-methyl-3-hydroxy-decanoyl-ACP + NADP+ in the cytosol. 8-methyl-3-oxo-decanoyl-ACPNADP+ oxidoreductase (EC 1.1.1.100), encoded by SA55_RS21825.
- 8-methyl-3-hydroxy-decanoyl-ACP → 8-methyl-trans-dec-2-enoyl-ACP + H2O in the cytosol. 8-methyl-3-hydroxy-decanoyl-ACP hydro-lyase (EC 4.2.1.59), no gene assigned.
- 8-methyl-trans-dec-2-enoyl-ACP + H+ + NADH → 8-methyl-decanoyl-ACP + NAD+ in the cytosol. 8-methyl-trans-dec-2-enoyl-ACPNAD+ oxidoreductase (A-specific) (EC 1.3.1.9), encoded by SA55_RS16800.
- 8-methyl-decanoyl-ACP + H+ + Malonyl-[acyl-carrier protein] → 10-methyl-3-oxo-dodecanoyl-ACP + acyl carrier protein + CO2 in the cytosol. 8-methyl-decanoyl-ACPmalonyl-[acyl-carrier-protein] C-acyltransferase (decarboxylating) (EC 2.3.1.41), encoded by SA55_RS21835 and SA55_RS21815.
- 10-methyl-3-oxo-dodecanoyl-ACP + H+ + NADPH ⇌ 10-methyl-3-hydroxy-dodecanoyl-ACP + NADP+ in the cytosol. 10-methyl-3-oxo-dodecanoyl-ACPNADP+ oxidoreductase (EC 1.1.1.100), encoded by SA55_RS21825.
- 10-methyl-3-hydroxy-dodecanoyl-ACP → 10-methyl-trans-dodec-2-enoyl-ACP + H2O in the cytosol. 10-methyl-3-hydroxy-dodecanoyl-ACP hydro-lyase (EC 4.2.1.59), no gene assigned.
- 10-methyl-trans-dodec-2-enoyl-ACP + H+ + NADH → 10-methyl-dodecanoyl-ACP + NAD+ in the cytosol. 10-methyl-trans-dodec-2-enoyl-ACPNAD+ oxidoreductase (A-specific) (EC 1.3.1.9), encoded by SA55_RS16800.
- 10-methyl-dodecanoyl-ACP + H+ + Malonyl-[acyl-carrier protein] → 12-methyl-3-oxo-tetra-decanoyl-ACP + acyl carrier protein + CO2 in the cytosol. 10-methyl-dodecanoyl-ACPmalonyl-[acyl-carrier-protein] C-acyltransferase (decarboxylating) (EC 2.3.1.41), encoded by SA55_RS21835 and SA55_RS21815.
- 12-methyl-3-oxo-tetra-decanoyl-ACP + H+ + NADPH ⇌ 12-methyl-3-hydroxy-tetra-decanoyl-ACP + NADP+ in the cytosol. 12-methyl-3-oxo-tetra-decanoyl-ACPNADP+ oxidoreductase (EC 1.1.1.100), encoded by SA55_RS21825.
- 12-methyl-3-hydroxy-tetra-decanoyl-ACP → 12-methyl-trans-tetra-dec-2-enoyl-ACP + H2O in the cytosol. 12-methyl-3-hydroxy-tetra-decanoyl-ACP hydro-lyase (EC 4.2.1.59), no gene assigned.
- 12-methyl-trans-tetra-dec-2-enoyl-ACP + H+ + NADH → 12-methyl-tetra-decanoyl-ACP + NAD+ in the cytosol. 12-methyl-trans-tetra-dec-2-enoyl-ACPNAD+ oxidoreductase (A-specific) (EC 1.3.1.9), encoded by SA55_RS16800.
- 12-methyl-tetra-decanoyl-ACP + H+ + Malonyl-[acyl-carrier protein] → 14-methyl-3-oxo-hexa-decanoyl-ACP + acyl carrier protein + CO2 in the cytosol. 12-methyl-tetra-decanoyl-ACPmalonyl-[acyl-carrier-protein] C-acyltransferase (decarboxylating) (EC 2.3.1.41), encoded by SA55_RS21835 and SA55_RS21815.
- 14-methyl-3-oxo-hexa-decanoyl-ACP + H+ + NADPH ⇌ 14-methyl-3-hydroxy-hexa-decanoyl-ACP + NADP+ in the cytosol. 14-methyl-3-oxo-hexa-decanoyl-ACPNADP+ oxidoreductase (EC 1.1.1.100), encoded by SA55_RS21825.
- 14-methyl-3-hydroxy-hexa-decanoyl-ACP → 14-methyl-trans-hexa-dec-2-enoyl-ACP + H2O in the cytosol. 14-methyl-3-hydroxy-hexa-decanoyl-ACP hydro-lyase (EC 4.2.1.59), no gene assigned.
- 14-methyl-trans-hexa-dec-2-enoyl-ACP + H+ + NADH → 14-methyl-hexa-decanoyl-ACP + NAD+ in the cytosol. 14-methyl-trans-hexa-dec-2-enoyl-ACPNAD+ oxidoreductase (A-specific) (EC 1.3.1.9), encoded by SA55_RS16800.
- 10-methyl-trans-undec-2-enoyl-ACP + H+ + NADH → 10-methyl-undecanoyl-ACP + NAD+ in the cytosol. 10-methyl-trans-undec-2-enoyl-ACPNAD+ oxidoreductase (A-specific) (EC 1.3.1.9), encoded by SA55_RS16800.
- 10-methyl-undecanoyl-ACP + H+ + Malonyl-[acyl-carrier protein] → 12-methyl-3-oxo-tridecanoyl-ACP + acyl carrier protein + CO2 in the cytosol. 10-methyl-undecanoyl-ACPmalonyl-[acyl-carrier-protein] C-acyltransferase (decarboxylating) (EC 2.3.1.41), encoded by SA55_RS21815 and SA55_RS21835.
- 12-methyl-3-oxo-tridecanoyl-ACP + H+ + NADPH ⇌ 12-methyl-3-hydroxy-tridecanoyl-ACP + NADP+ in the cytosol. 12-methyl-3-oxo-tridecanoyl-ACPNADP+ oxidoreductase (EC 1.1.1.100), encoded by SA55_RS21825.
- 12-methyl-trans-tridec-2-enoyl-ACP + H+ + NADH → 12-methyl-tridecanoyl-ACP + NAD+ in the cytosol. 12-methyl-trans-tridec-2-enoyl-ACPNAD+ oxidoreductase (A-specific) (EC 1.3.1.9), encoded by SA55_RS16800.
- 12-methyl-tridecanoyl-ACP + H+ + Malonyl-[acyl-carrier protein] → 14-methyl-3-oxo-pentadecanoyl-ACP + acyl carrier protein + CO2 in the cytosol. 12-methyl-tridecanoyl-ACPmalonyl-[acyl-carrier-protein] C-acyltransferase (decarboxylating) (EC 2.3.1.41), encoded by SA55_RS21815 and SA55_RS21835.
- 14-methyl-3-oxo-pentadecanoyl-ACP + H+ + NADPH ⇌ 14-methyl-3-hydroxy-pentadecanoyl-ACP + NADP+ in the cytosol. 14-methyl-3-oxo-pentadecanoyl-ACPNADP+ oxidoreductase (EC 1.1.1.100), encoded by SA55_RS21825.
- 14-methyl-trans-pentadec-2-enoyl-ACP + H+ + NADH → 14-methyl-pentadecanoyl-ACP + NAD+ in the cytosol. 14-methyl-trans-pentadec-2-enoyl-ACPNAD+ oxidoreductase (A-specific) (EC 1.3.1.9), encoded by SA55_RS16800.
- 4-methyl-trans-pent-2-enoyl-ACP + H+ + NADH → 4-methyl-pentanoyl-ACP + NAD+ in the cytosol. 4-methyl-trans-pent-2-enoyl-ACPNAD+ oxidoreductase (A-specific) (EC 1.3.1.9), encoded by SA55_RS16800.
- 4-methyl-pentanoyl-ACP + H+ + Malonyl-[acyl-carrier protein] → 6-methyl-3-oxo-heptanoyl-ACP + acyl carrier protein + CO2 in the cytosol. 4-methyl-pentanoyl-ACPmalonyl-[acyl-carrier-protein] C-acyltransferase (decarboxylating) (EC 2.3.1.41), encoded by SA55_RS21835 and SA55_RS21815.
- 6-methyl-3-oxo-heptanoyl-ACP + H+ + NADPH ⇌ 6-methyl-3-hydroxy-heptanoyl-ACP + NADP+ in the cytosol. 6-methyl-3-oxo-heptanoyl-ACPNADP+ oxidoreductase (EC 1.1.1.100), encoded by SA55_RS21825.
- 6-methyl-trans-hept-2-enoyl-ACP + H+ + NADH → 6-methyl-heptanoyl-ACP + NAD+ in the cytosol. 6-methyl-trans-hept-2-enoyl-ACPNAD+ oxidoreductase (A-specific) (EC 1.3.1.9), encoded by SA55_RS16800.
- 6-methyl-heptanoyl-ACP + H+ + Malonyl-[acyl-carrier protein] → 8-methyl-3-oxo-nonanoyl-ACP + acyl carrier protein + CO2 in the cytosol. 6-methyl-heptanoyl-ACPmalonyl-[acyl-carrier-protein] C-acyltransferase (decarboxylating) (EC 2.3.1.41), encoded by SA55_RS21815 and SA55_RS21835.
- 8-methyl-3-oxo-nonanoyl-ACP + H+ + NADPH ⇌ 8-methyl-3-hydroxy-nonanoyl-ACP + NADP+ in the cytosol. 8-methyl-3-oxo-nonanoyl-ACPNADP+ oxidoreductase (EC 1.1.1.100), encoded by SA55_RS21825.
- 8-methyl-trans-non-2-enoyl-ACP + H+ + NADH → 8-methyl-nonanoyl-ACP + NAD+ in the cytosol. 8-methyl-trans-non-2-enoyl-ACPNAD+ oxidoreductase (A-specific) (EC 1.3.1.9), encoded by SA55_RS16800.
- 8-methyl-nonanoyl-ACP + H+ + Malonyl-[acyl-carrier protein] → 10-methyl-3-oxo-undecanoyl-ACP + acyl carrier protein + CO2 in the cytosol. 8-methyl-nonanoyl-ACPmalonyl-[acyl-carrier-protein] C-acyltransferase (decarboxylating) (EC 2.3.1.41), encoded by SA55_RS21815 and SA55_RS21835.
- 10-methyl-3-oxo-undecanoyl-ACP + H+ + NADPH ⇌ 10-methyl-3-hydroxy-undecanoyl-ACP + NADP+ in the cytosol. 10-methyl-3-oxo-undecanoyl-ACPNADP+ oxidoreductase (EC 1.1.1.100), encoded by SA55_RS21825.
- 2-Methylprop-2-enoyl-CoA + H2O → (S)-3-Hydroxyisobutyryl-CoA in the cytosol. 3-hydroxyacyl-CoA dehydratase (3-hydroxyisobutyryl-CoA) (EC 4.2.1.17), encoded by SA55_RS24605 or SA55_RS07440.
- 2-methylcrotonoyl-CoA(4-) + H2O ⇌ (2S,3S)-3-hydroxy-2-methylbutanoyl-CoA(4-) in the cytosol. 2-Methylprop-2-enoyl-CoA (2-Methylbut-2-enoyl-CoA) (EC 4.2.1.17), encoded by SA55_RS07440 or SA55_RS24605.
- (2S,3S)-3-hydroxy-2-methylbutanoyl-CoA(4-) + NAD+ ⇌ 2-methylacetoacetyl-CoA(4-) + H+ + NADH in the cytosol. 3-hydroxyacyl-CoA dehydrogenase (2-Methylacetoacetyl-CoA) (EC 1.1.1.35), encoded by (unknown gene and (SA55_RS07440 or SA55_RS24605)) or (SA55_RS07440 or SA55_RS24605).
- ATP + CoA + tetradecanoate (n-C14:0) → AMP + Diphosphate + Tetradecanoyl-CoA (n-C14:0CoA) in the cytosol. Fatty-Acid- Coenzyme A Ligase (Tetradecanoate) (EC 6.2.1.3), encoded by SA55_RS17370 or WP_001532413.1.
- ATP + CoA + Hexadecanoate (n-C16:0) → AMP + Palmitoyl-CoA (n-C16:0CoA) + Diphosphate in the cytosol. C160 Fatty Acid Activation (EC 6.2.1.3), encoded by WP_001532413.1 or SA55_RS17370.
- ATP + CoA + Hexadecenoate (n-C16:1) ⇌ AMP + Hexadecenoyl-CoA (n-C16:1CoA) + Diphosphate in the cytosol. Fatty-Acid- Coenzyme A Ligase (Hexadecenoate), encoded by WP_001532413.1 or SA55_RS17370.
- ATP + CoA + octadecanoate (n-C18:0) → AMP + Diphosphate + Stearoyl-CoA (n-C18:0CoA) in the cytosol. C180 Fatty Acid Activation (EC 6.2.1.3), encoded by WP_001532413.1 or SA55_RS17370.
- ATP + CoA + octadecenoate (n-C18:1) → AMP + Octadecenoyl-CoA (n-C18:1CoA) + Diphosphate in the cytosol. C181 Fatty Acid Activation (EC 6.2.1.3), encoded by WP_001532413.1 or SA55_RS17370.
- ATP + CoA + Fatty acid (Anteiso-C15:0) ⇌ fa4coa,Anteiso-C15:0 CoA Anteisopentadecanoyl-CoA + AMP + Diphosphate in the cytosol. fatty-acid--CoA ligase (ANTEISO15) (EC 6.2.1.3), encoded by WP_001532413.1 or SA55_RS17370.
- ATP + CoA + Fatty acid (Anteiso-C17:0) ⇌ fa12coa,Anteiso-C17:0 CoA Anteisoheptadecanoyl-CoA + AMP + Diphosphate in the cytosol. fatty-acid--CoA ligase (ANTEISO17) (EC 6.2.1.3), encoded by WP_001532413.1 or SA55_RS17370.
- ATP + CoA + Fatty acid (Iso-C14:0) ⇌ AMP + fa1coa,Iso-C14:0 CoA Isotetradecanoyl-CoA + Diphosphate in the cytosol. fatty-acid--CoA ligase (ISO14) (EC 6.2.1.3), encoded by WP_001532413.1 or SA55_RS17370.
- ATP + CoA + Fatty acid (Iso-C15:0) ⇌ AMP + fa3coa,Iso-C15:0 CoA Isopentadecanoyl-CoA + Diphosphate in the cytosol. fatty-acid--CoA ligase (ISO15) (EC 6.2.1.3), encoded by WP_001532413.1 or SA55_RS17370.
- ATP + CoA + Fatty acid (iso-C16:0) ⇌ AMP + fa6coa,Iso-C16:0 CoA Isohexadecanoyl-CoA + Diphosphate in the cytosol. fatty-acid--CoA ligase (ISO16) (EC 6.2.1.3), encoded by SA55_RS17370 or WP_001532413.1.
- ATP + CoA + Fatty acid (Iso-C17:0) ⇌ AMP + fa11coa, Iso-C17:0 CoA Isoheptadecanoyl-CoA + Diphosphate in the cytosol. fatty-acid--CoA ligase (ISO17) (EC 6.2.1.3), encoded by WP_001532413.1 or SA55_RS17370.
- Acetoacetyl-CoA + H+ + NADH ⇌ (S)-3-hydroxybutanoyl-CoA(4-) + NAD+ in the cytosol. 3-hydroxyacyl-CoA dehydrogenase (acetoacetyl-CoA) (EC 1.1.1.35), encoded by ((SA55_RS07440 or SA55_RS24605) and unknown gene) or (SA55_RS24605 or SA55_RS07440).
- (S)-3-hydroxybutanoyl-CoA(4-) ⇌ crotonoyl-CoA(4-) + H2O in the cytosol. 3-hydroxyacyl-CoA dehydratase (3-hydroxybutanoyl-CoA) (EC 4.2.1.17), encoded by SA55_RS07440 or SA55_RS24605.
- 3-Oxohexanoyl-CoA + H+ + NADH ⇌ (S)-3-Hydroxyhexanoyl-CoA + NAD+ in the cytosol. 3-hydroxyacyl-CoA dehydrogenase (3-oxohexanoyl-CoA) (EC 1.1.1.35), encoded by ((SA55_RS24605 or SA55_RS07440) and unknown gene) or (SA55_RS24605 or SA55_RS07440).
- 3-Oxooctanoyl-CoA + H+ + NADH ⇌ (S)-3-Hydroxyoctanoyl-CoA + NAD+ in the cytosol. 3-hydroxyacyl-CoA dehydrogenase (3-oxooctanoyl-CoA) (EC 1.1.1.35), encoded by (unknown gene and (SA55_RS07440 or SA55_RS24605)) or (SA55_RS07440 or SA55_RS24605).
- (S)-3-Hydroxyoctanoyl-CoA ⇌ H2O + trans-Oct-2-enoyl-CoA in the cytosol. 3-hydroxyacyl-CoA dehydratase (3-hydroxyoctanoyl-CoA) (EC 4.2.1.17), encoded by SA55_RS24605 or SA55_RS07440.
- 3-Oxodecanoyl-CoA + H+ + NADH ⇌ (S)-3-Hydroxydecanoyl-CoA + NAD+ in the cytosol. 3-hydroxyacyl-CoA dehydrogenase (3-oxodecanoyl-CoA) (EC 1.1.1.35), encoded by (unknown gene and (SA55_RS07440 or SA55_RS24605)) or (SA55_RS24605 or SA55_RS07440).
- (S)-3-Hydroxydecanoyl-CoA ⇌ trans-Dec-2-enoyl-CoA + H2O in the cytosol. 3-hydroxyacyl-CoA dehydratase (3-hydroxydecanoyl-CoA) (EC 4.2.1.17), encoded by SA55_RS24605 or SA55_RS07440.
- 3-Oxododecanoyl-CoA + H+ + NADH ⇌ (S)-3-Hydroxydodecanoyl-CoA + NAD+ in the cytosol. 3-hydroxyacyl-CoA dehydrogenase (3-oxododecanoyl-CoA) (EC 1.1.1.35), encoded by ((SA55_RS24605 or SA55_RS07440) and unknown gene) or (SA55_RS24605 or SA55_RS07440).
- (S)-3-Hydroxydodecanoyl-CoA ⇌ trans-Dodec-2-enoyl-CoA + H2O in the cytosol. 3-hydroxyacyl-CoA dehydratase (3-hydroxydodecanoyl-CoA) (EC 4.2.1.17), encoded by SA55_RS07440 or SA55_RS24605.
- 3-Oxotetradecanoyl-CoA + H+ + NADH ⇌ (S)-3-Hydroxytetradecanoyl-CoA + NAD+ in the cytosol. 3-hydroxyacyl-CoA dehydrogenase (3-oxotetradecanoyl-CoA) (EC 1.1.1.35), encoded by ((SA55_RS07440 or SA55_RS24605) and unknown gene) or (SA55_RS24605 or SA55_RS07440).
- (S)-3-Hydroxytetradecanoyl-CoA ⇌ H2O + trans-Tetradec-2-enoyl-CoA in the cytosol. 3-hydroxyacyl-CoA dehydratase (3-hydroxytetradecanoyl-CoA) (EC 4.2.1.17), encoded by SA55_RS24605 or SA55_RS07440.
- 3-oxopalmitoyl-CoA(4-) + H+ + NADH ⇌ (S)-3-Hydroxyhexadecanoyl-CoA + NAD+ in the cytosol. 3-hydroxyacyl-CoA dehydrogenase (3-oxohexadecanoyl-CoA) (EC 1.1.1.35), encoded by ((SA55_RS07440 or SA55_RS24605) and unknown gene) or (SA55_RS07440 or SA55_RS24605).
- (S)-3-Hydroxyhexadecanoyl-CoA ⇌ H2O + trans-Hexadec-2-enoyl-CoA in the cytosol. 3-hydroxyacyl-CoA dehydratase (3-hydroxyhexadecanoyl-CoA) (EC 4.2.1.17), encoded by SA55_RS07440 or SA55_RS24605.
- (3S)-3-Hydroxyadipyl-CoA + NAD+ → H+ + NADH + 3-Oxoadipyl-CoA in the cytosol. 3-hydroxyadipyl-CoA dehydrogenase (NADH) (EC 1.1.1.35), encoded by (unknown gene and (SA55_RS24605 or SA55_RS07440)) or (SA55_RS24605 or SA55_RS07440).
- Acetyl-ACP + H+ + Malonyl-[acyl-carrier protein] → acyl carrier protein + Acetoacetyl-ACP + CO2 in the cytosol. beta-ketoacyl-ACP synthase (EC 2.3.1.41), encoded by (SA55_RS21815 and SA55_RS21835) or SA55_RS07490.
- Acetoacetyl-ACP + H+ + NADPH ⇌ (3R)-3-Hydroxyacyl-[acyl-carrier protein] + NADP+ in the cytosol. 3-oxoacyl-[acyl-carrier-protein] reductase (n-C4:0) (EC 1.1.1.100), encoded by SA55_RS21825.
- (3R)-3-Hydroxyacyl-[acyl-carrier protein] → But-2-enoyl-[acyl-carrier protein] + H2O in the cytosol. 3-hydroxyacyl-[acyl-carrier-protein] dehydratase (n-C4:0) (EC 4.2.1.59), no gene assigned.
- But-2-enoyl-[acyl-carrier protein] + H+ + NADH → Butyryl-ACP (n-C4:0ACP) + NAD+ in the cytosol. enoyl-[acyl-carrier-protein] reductase (NADH) (n-C4:0) (EC 1.3.1.9), encoded by SA55_RS16800.
- Butyryl-ACP (n-C4:0ACP) + H+ + Malonyl-[acyl-carrier protein] → 3-Oxohexanoyl-[acyl-carrier protein] + acyl carrier protein + CO2 in the cytosol. 3-oxoacyl-[acyl-carrier-protein] synthase (n-C6:0) (EC 2.3.1.41), encoded by (SA55_RS21815 and SA55_RS21835) or SA55_RS07490.
- 3-Oxohexanoyl-[acyl-carrier protein] + H+ + NADPH ⇌ (R)-3-Hydroxyhexanoyl-[acyl-carrier protein] + NADP+ in the cytosol. 3-oxoacyl-[acyl-carrier-protein] reductase (n-C6:0) (EC 1.1.1.100), encoded by SA55_RS21825.
- (R)-3-Hydroxyhexanoyl-[acyl-carrier protein] → H2O + trans-Hex-2-enoyl-[acyl-carrier protein] in the cytosol. 3-hydroxyacyl-[acyl-carrier-protein] dehydratase (n-C6:0) (EC 4.2.1.59), no gene assigned.
- H+ + NADH + trans-Hex-2-enoyl-[acyl-carrier protein] → Hexanoyl-ACP (n-C6:0ACP) + NAD+ in the cytosol. enoyl-[acyl-carrier-protein] reductase (NADH) (n-C6:0) (EC 1.3.1.9), encoded by SA55_RS16800.
- H+ + Hexanoyl-ACP (n-C6:0ACP) + Malonyl-[acyl-carrier protein] → 3-Oxooctanoyl-[acyl-carrier protein] + acyl carrier protein + CO2 in the cytosol. 3-oxoacyl-[acyl-carrier-protein] synthase (n-C8:0) (EC 2.3.1.41), encoded by (SA55_RS21835 and SA55_RS21815) or SA55_RS07490.
- 3-Oxooctanoyl-[acyl-carrier protein] + H+ + NADPH ⇌ (R)-3-Hydroxyoctanoyl-[acyl-carrier protein] + NADP+ in the cytosol. 3-oxoacyl-[acyl-carrier-protein] reductase (n-C8:0) (EC 1.1.1.100), encoded by SA55_RS21825.
- (R)-3-Hydroxyoctanoyl-[acyl-carrier protein] → H2O + trans-Oct-2-enoyl-[acyl-carrier protein] in the cytosol. 3-hydroxyacyl-[acyl-carrier-protein] dehydratase (n-C8:0) (EC 4.2.1.59), no gene assigned.
- H+ + NADH + trans-Oct-2-enoyl-[acyl-carrier protein] → NAD+ + Octanoyl-ACP (n-C8:0ACP) in the cytosol. enoyl-[acyl-carrier-protein] reductase (NADH) (n-C8:0) (EC 1.3.1.9), encoded by SA55_RS16800.
- H+ + Malonyl-[acyl-carrier protein] + Octanoyl-ACP (n-C8:0ACP) → 3-Oxodecanoyl-[acyl-carrier protein] + acyl carrier protein + CO2 in the cytosol. 3-oxoacyl-[acyl-carrier-protein] synthase (n-C10:0) (EC 2.3.1.41), encoded by (SA55_RS21835 and SA55_RS21815) or SA55_RS07490.
- 3-Oxodecanoyl-[acyl-carrier protein] + H+ + NADPH ⇌ (R)-3-Hydroxydecanoyl-[acyl-carrier protein] + NADP+ in the cytosol. 3-oxoacyl-[acyl-carrier-protein] reductase (n-C10:0) (EC 1.1.1.100), encoded by SA55_RS21825.
- (R)-3-Hydroxydecanoyl-[acyl-carrier protein] → H2O + trans-Dec-2-enoyl-[acyl-carrier protein] in the cytosol. 3-hydroxyacyl-[acyl-carrier-protein] dehydratase (n-C10:0) (EC 4.2.1.59), no gene assigned.
- H+ + NADH + trans-Dec-2-enoyl-[acyl-carrier protein] → Decanoyl-ACP (n-C10:0ACP) + NAD+ in the cytosol. enoyl-[acyl-carrier-protein] reductase (NADH) (n-C10:0) (EC 1.3.1.9), encoded by SA55_RS16800.
- Decanoyl-ACP (n-C10:0ACP) + H+ + Malonyl-[acyl-carrier protein] → 3-Oxododecanoyl-[acyl-carrier protein] + acyl carrier protein + CO2 in the cytosol. 3-oxoacyl-[acyl-carrier-protein] synthase (n-C12:0) (EC 2.3.1.41), encoded by (SA55_RS21835 and SA55_RS21815) or SA55_RS07490.
- 3-Oxododecanoyl-[acyl-carrier protein] + H+ + NADPH ⇌ (R)-3-Hydroxydodecanoyl-[acyl-carrier protein] + NADP+ in the cytosol. 3-oxoacyl-[acyl-carrier-protein] reductase (n-C12:0) (EC 1.1.1.100), encoded by SA55_RS21825.
- (R)-3-Hydroxydodecanoyl-[acyl-carrier protein] → H2O + trans-Dodec-2-enoyl-[acyl-carrier protein] in the cytosol. 3-hydroxyacyl-[acyl-carrier-protein] dehydratase (n-C12:0) (EC 4.2.1.59), no gene assigned.
- H+ + NADH + trans-Dodec-2-enoyl-[acyl-carrier protein] → Dodecanoyl-ACP (n-C12:0ACP) + NAD+ in the cytosol. enoyl-[acyl-carrier-protein] reductase (NADH) (n-C12:0) (EC 1.3.1.9), encoded by SA55_RS16800.
- Dodecanoyl-ACP (n-C12:0ACP) + H+ + Malonyl-[acyl-carrier protein] → 3-Oxotetradecanoyl-[acyl-carrier protein] + acyl carrier protein + CO2 in the cytosol. 3-oxoacyl-[acyl-carrier-protein] synthase (n-C14:0) (EC 2.3.1.41), encoded by (SA55_RS21815 and SA55_RS21835) or SA55_RS07490.
- 3-Oxotetradecanoyl-[acyl-carrier protein] + H+ + NADPH ⇌ (R)-3-Hydroxytetradecanoyl-[acyl-carrier protein] + NADP+ in the cytosol. 3-oxoacyl-[acyl-carrier-protein] reductase (n-C14:0) (EC 1.1.1.100), encoded by SA55_RS21825.
- (R)-3-Hydroxytetradecanoyl-[acyl-carrier protein] → H2O + trans-Tetradec-2-enoyl-[acyl-carrier protein] in the cytosol. 3-hydroxyacyl-[acyl-carrier-protein] dehydratase (n-C14:0) (EC 4.2.1.59), no gene assigned.
- H+ + NADH + trans-Tetradec-2-enoyl-[acyl-carrier protein] → Myristoyl-ACP (n-C14:0ACP) + NAD+ in the cytosol. enoyl-[acyl-carrier-protein] reductase (NADH) (n-C14:0) (EC 1.3.1.9), encoded by SA55_RS16800.
- H+ + Malonyl-[acyl-carrier protein] + Myristoyl-ACP (n-C14:0ACP) → 3-Oxohexadecanoyl-[acyl-carrier protein] + acyl carrier protein + CO2 in the cytosol. 3-oxoacyl-[acyl-carrier-protein] synthase (n-C16:0) (EC 2.3.1.41), encoded by (SA55_RS21815 and SA55_RS21835) or SA55_RS07490.
- 3-Oxohexadecanoyl-[acyl-carrier protein] + H+ + NADPH ⇌ R-3-hydroxypalmitoyl-[acyl-carrier protein] + NADP+ in the cytosol. 3-oxoacyl-[acyl-carrier-protein] reductase (n-C16:0) (EC 1.1.1.100), encoded by SA55_RS21825.
- R-3-hydroxypalmitoyl-[acyl-carrier protein] → H2O + trans-Hexadec-2-enoyl-[acyl-carrier protein] in the cytosol. 3-hydroxyacyl-[acyl-carrier-protein] dehydratase (n-C16:0) (EC 4.2.1.59), no gene assigned.
- H+ + NADH + trans-Hexadec-2-enoyl-[acyl-carrier protein] → NAD+ + Palmitoyl-ACP (n-C16:0ACP) in the cytosol. enoyl-[acyl-carrier-protein] reductase (NADH) (n-C16:0) (EC 1.3.1.9), encoded by SA55_RS16800.
- H+ + Malonyl-[acyl-carrier protein] + Palmitoyl-ACP (n-C16:0ACP) → 3-Oxooctadecanoyl-[acyl-carrier protein] + acyl carrier protein + CO2 in the cytosol. 3-oxoacyl-[acyl-carrier-protein] synthase (n-C18:0) (EC 2.3.1.41), encoded by SA55_RS21835 and SA55_RS21815.
- 3-Oxooctadecanoyl-[acyl-carrier protein] + H+ + NADPH ⇌ (R)-3-Hydroxyoctadecanoyl-[acyl-carrier protein] + NADP+ in the cytosol. 3-oxoacyl-[acyl-carrier-protein] reductase (n-C18:0) (EC 1.1.1.100), encoded by SA55_RS21825.
- (R)-3-Hydroxyoctadecanoyl-[acyl-carrier protein] → H2O + trans-octadec-2-enoyl-[acyl-carrier protein] in the cytosol. 3-hydroxyacyl-[acyl-carrier-protein] dehydratase (n-C18:0) (EC 4.2.1.59), no gene assigned.
- H+ + NADH + trans-octadec-2-enoyl-[acyl-carrier protein] → NAD+ + Octadecanoyl-ACP (n-C18:0ACP) in the cytosol. enoyl-[acyl-carrier-protein] reductase (NADH) (n-C18:0) (EC 1.3.1.9), encoded by SA55_RS16800.
- docosanoylcoa + H2O ⇌ CoA + Behenic acid + H+ in the cytosol. Palmitoyl Coenzyme A Hydrolase, encoded by SA55_RS23335 or WP_000425488.1.
- H2O + tetracosanoyl-CoA (n-C24:0CoA) ⇌ CoA + H+ + lignocerate in the cytosol. Palmitoyl Coenzyme A Hydrolase (EC 3.1.2.2), encoded by WP_000425488.1 or SA55_RS23335.
- H2O + nervonyl coenzyme A ⇌ CoA + H+ + nervonate in the cytosol. RE3237, encoded by SA55_RS23335 or WP_000425488.1.
- 11-cis-eicosenoyl-CoA + H2O ⇌ Eicosenoic acid + CoA + H+ in the cytosol. RE3238, encoded by WP_000425488.1 or SA55_RS23335.
- cis-13-docosenoyl-CoA + H2O ⇌ CoA + docosenoic acid (C22:1) + H+ in the cytosol. RE3239, encoded by WP_000425488.1 or SA55_RS23335.

Genes: SA55_RS21825, SA55_RS21835, SA55_RS21815, SA55_RS07490, SA55_RS16800, SA55_RS07440, SA55_RS24605, SA55_RS17370, WP_001532413.1, SA55_RS23335, WP_000425488.1